One subsystem of AGORA2 Escherichia coli EC1863, a genome-scale metabolic model of Escherichia coli EC1863, version 2.01: 8 reactions and 9 genes.

1. CMP-N-acetylneuraminate:alpha-N-acetylneuraminyl-2,3-beta-D-galactoside alpha-2,8-N-acetylneuraminyltransferase
   CMP-N-acetyl-beta-neuraminate(2-) + alpha-N-acetylneuraminosyl-(2->3)-beta-D-galactosyl-(1->4)-beta-D-glucosylceramide(1-) <-> CMP + GD3 + H+  (cytosol)
   Genes: ECEC1863_RS23465 or WP_000347215.1

2. CMP-N-acetylneuraminate:alpha-N-acetylneuraminyl-2,3-beta-D-galactoside alpha-2,8-N-acetylneuraminyltransferase
   alpha-N-Acetylneuraminyl-2,3-beta-D-galactosyl-R + CMP-N-acetyl-beta-neuraminate(2-) <-> alpha-N-Acetylneuraminyl-2,8-alpha-N-acetylneuraminyl-2,3-beta-D- galactosyl-R + CMP + H+  (cytosol)
   Genes: WP_000347215.1 or ECEC1863_RS23465

3. Acylneuraminyl hydrolase
   N-acetylneuraminate + GT1b <-> GQ1 + H2O  (cytosol)
   Genes: WP_000871478.1

4. Acylneuraminyl hydrolase
   N-acetylneuraminate + D-galactosyl-N-acylsphingosine + H+ <-> N-Acetylneuraminyl-Galactosylceramide + H2O  (cytosol)
   Genes: WP_000871478.1

5. beta-L-galactose-1-phosphate phosphohydrolase
   D-galactopyranose 1-phosphate + H2O <-> L-Galactose + phosphate  (cytosol)
   Genes: WP_001302045.1

6. Dolichyl-beta-D-mannosyl-phosphate dolichylphosphohydrolase
   Dolichyl phosphate D-mannose, human liver homolog + 10 H2O <-> dolichyl phosphate(2-) + 10 H+ + 10 D-Mannose  (cytosol)
   Genes: WP_001302384.1

7. D-Galactosyl-N-acetyl-D-galactosaminyl-(N-acetylneuraminyl)-D- galactosyl-D-glucosylceramide galactohydrolase
   ganglioside GM1 + H2O <-> N-Acetyl-D-galactosaminyl-1,4-beta-N-acetylneuraminyl-2,3-alpha-D- galactosyl-1,4-beta-D-glucosylceramide + D-Galactose  (cytosol)
   Genes: WP_000177947.1 or ECEC1863_RS23850

8. UDP-alpha-D-galactose:D-galactosyl-(1->4)-beta-D-glucosyl-R 3-beta-galactosyltransferase
   D-Galactosyl-1,4-beta-D-glucosyl-R + UDP-D-galactose(2-) <-> D-Galactosyl-1,3-beta-D-galactosyl-1,4-beta-D-glucosyl-R + H+ + UDP  (cytosol)
   Genes: ECEC1863_RS00430 or WP_000139661.1

Genes: ECEC1863_RS23465, WP_000347215.1, WP_000871478.1, WP_001302045.1, WP_001302384.1, WP_000177947.1, ECEC1863_RS23850, ECEC1863_RS00430, WP_000139661.1

Subsystem: N-glycan degradation